One subsystem of Stanieria-Cyanosphaera (paromita98/RECONSTRUCTION-OF-GENOME-SCALE-METABOLIC-MODEL), a genome-scale metabolic model of Stanieria cyanosphaera: 10 reactions and 6 genes.

reaction | equation | compartment | EC | gene rule | PMID
glutamate racemase | L-Glutamate ⇌ D-Glutamate | cytosol | 5.1.1.3 | - | -
UDP-N-acetylmuramoyl-L-alanine:D-glutamate ligase(ADP-forming) | ATP + D-Glutamate + UDP-N-acetylmuramoyl-L-alanine → Phosphate + H+ + ADP + UDP-N-acetylmuramoyl-L-alanyl-D-glutamate | cytosol | 6.3.2.9 | NC_019748_1_3777259_3775913 | -
UDP-N-acetylmuramoyl-L-alanyl-D-glutamate:(L)-meso-2,6-diaminoheptanedioate gamma-ligase (ADP-forming) | ATP + meso-2,6-Diaminopimelate + UDP-N-acetylmuramoyl-L-alanyl-D-glutamate → Phosphate + H+ + ADP + UDP-N-acetylmuramoyl-L-alanyl-D-gamma-glutamyl-meso-2-6-diaminopimelate | cytosol | 6.3.2.13 | NC_019748_1_4368867_4367377 | -
UDP-N-acetylmuramoyl-L-alanyl-D-glutamyl-meso-2,6-diaminoheptanedioate:D-alanyl-D-alanine ligase(ADP-forming) | ATP + Ala-Ala + UDP-N-acetylmuramoyl-L-alanyl-D-gamma-glutamyl-meso-2-6-diaminopimelate → Phosphate + H+ + ADP + UDP-N-acetylmuramoyl-L-alanyl-D-glutamyl-6-carboxy-L-lysyl-D-alanyl- D-alanine | cytosol | 6.3.2.10 | - | -
Phosphoenolpyruvate:UDP-N-acetyl-D-glucosamine 1-carboxyvinyl-transferase | Phosphoenolpyruvate + UDP-N-acetylglucosamine → Phosphate + UDP-N-acetylglucosamine enolpyruvate | cytosol | 2.5.1.7 | NC_019748_1_4987562_4986309 | -
UDP-N-acetylmuramate:NADP+ oxidoreductase | H+ + NADH + UDP-N-acetylglucosamine enolpyruvate → NAD + UDP-MurNAc | cytosol | 1.3.1.98, 1.1.1.158 | NC_019748_1_270300_271181 | -
UDP-N-acetylmuramate:L-alanine ligase (ADP-forming) | ATP + L-Alanine + UDP-MurNAc → Phosphate + H+ + ADP + UDP-N-acetylmuramoyl-L-alanine | cytosol | 6.3.2.8 | NC_019748_1_268599_270062 | -
UDP-N-acetylmuramate:NADP+ oxidoreductase | H+ + NADPH + UDP-N-acetylglucosamine enolpyruvate → NADP + UDP-MurNAc | cytosol | 1.3.1.98, 1.1.1.158 | NC_019748_1_270300_271181 | -
D-AlanineD-Alanine ligase (ADP-forming) | ATP + 2 D-Alanine → Phosphate + H+ + ADP + Ala-Ala | cytosol | 6.3.2.4 | NC_019748_1_3900135_3901178 | -
UDP-N-acetylmuramoyl-L-alanyl-D-glutamyl-L-lysine:alanyl-D-alanine ligase (ADP-forming) | ATP + Ala-Ala + UDP-N-acetylmuramoyl-L-alanyl-D-glutamyl-L-lysine → Phosphate + H+ + ADP + UDP-N-acetylmuramoyl-L-alanyl-D-glutamyl-L-lysyl-D-alanyl-D-alanine | cytosol | 6.3.2.10 | - | -

Subsystem: UDP-N-acetylmuramoyl-pentapeptide biosynthesis I (meso-diaminopimelate containing)